One subsystem of AGORA2 Staphylococcus pseudintermedius HKU10 03, a genome-scale metabolic model of Staphylococcus pseudintermedius HKU10 03, version 2.01: 7 reactions and 13 genes.

reaction | equation | compartment | EC | gene rule | PMID
Acetylornithine deacetylase, reversible | N(2)-acetyl-L-ornithine + H2O <=> Acetate + Ornithine | cytosol | 3.5.1.14, 3.5.1.16 | 937773.3.642_16.peg | -
Glycine Amidinotransferase, Cytosolic | L-arginine + Glycine <=> guanidinoacetic acid + Ornithine | cytosol | 2.1.4.1 | P3U61_RS04920 or SPSINT_RS07755 | -
ornithine carbamoyltransferase | Carbamoyl phosphate + Ornithine <=> L-citrulline + H+ + phosphate | cytosol | 2.1.3.3 | 937773.3.2228_21.peg or 937773.3.2395_21.peg | -
L Citrulline N5 carbamoyldihydrolase | L-citrulline + H2O + 2 H+ => CO2 + Ammonium + Ornithine | cytosol | - | WP_015729403.1 or SPSINT_RS08580 | -
Ornithine Decarboxylase | H+ + Ornithine => CO2 + Putrescine | cytosol | 4.1.1.17 | SPSINT_RS01795 or lysA or WP_015728695.1 or SPSINT_RS05630 | -
Arginase | L-arginine + H2O => Ornithine + Urea | cytosol | 3.5.3.1 | WP_015729471.1 or SPSINT_RS09315 | -
L-Glutamate 5-Semialdehyde Dehydratase (Spontaneous) | L-Glutamate 5-semialdehyde => 1-Pyrroline-5-carboxylate + H2O + H+ | cytosol | - | - | -

Subsystem: Urea cycle